AGORA2 Bacillus subtilis subsp subtilis str JH642: Fatty acid oxidation
Organism: Bacillus subtilis subsp subtilis str JH642
8 reactions and 9 genes.

- Acetyl-CoA + Butanoyl-CoA <=> 3-Oxohexanoyl-CoA + CoA in the cytosol. acetyl-CoA C-acyltransferase (butanoyl-CoA) (r) (EC 2.3.1.16), encoded by JH642_RS13180 or (JH642_RS17805 or JH642_RS05775) or (JH642_RS05775 or JH642_RS17805).
- Acetyl-CoA + Hexanoyl-CoA (n-C6:0CoA) <=> 3-Oxooctanoyl-CoA + CoA in the cytosol. acetyl-CoA C-acyltransferase (hexanoyl-CoA) (r) (EC 2.3.1.16), encoded by JH642_RS13180 or (JH642_RS17805 or JH642_RS05775).
- Acetyl-CoA + Octanoyl-CoA (n-C8:0CoA) <=> 3-Oxodecanoyl-CoA + CoA in the cytosol. acetyl-CoA C-acyltransferase (octanoyl-CoA) (r) (EC 2.3.1.16), encoded by JH642_RS13180 or (JH642_RS17805 or JH642_RS05775).
- Acetyl-CoA + Decanoyl-CoA (n-C10:0CoA) <=> 3-Oxododecanoyl-CoA + CoA in the cytosol. acetyl-CoA C-acyltransferase (decanoyl-CoA) (r) (EC 2.3.1.16), encoded by JH642_RS13180 or (JH642_RS17805 or JH642_RS05775).
- Acetyl-CoA + Dodecanoyl-CoA (n-C12:0CoA) <=> 3-Oxotetradecanoyl-CoA + CoA in the cytosol. acetyl-CoA C-acyltransferase (dodecanoyl-CoA) (r) (EC 2.3.1.16), encoded by JH642_RS13180 or (JH642_RS05775 or JH642_RS17805).
- Acetyl-CoA + Tetradecanoyl-CoA (n-C14:0CoA) <=> 3-oxopalmitoyl-CoA(4-) + CoA in the cytosol. acetyl-CoA C-acyltransferase (tetradecanoyl-CoA) (r) (EC 2.3.1.16), encoded by JH642_RS13180 or (JH642_RS17805 or JH642_RS05775).
- acyl carrier protein + Acetyl-CoA <=> Acetyl-ACP + CoA in the cytosol. Acetyl Coenzyme A Acp Transacylase (EC 2.3.1.38), encoded by JH642_RS06295 and JH642_RS06290.
- acyl carrier protein + Malonyl-CoA <=> CoA + Malonyl-[acyl-carrier protein] in the cytosol. Malonyl Coenzyme A-Acp Transacylase (EC 2.3.1.85), encoded by JH642_RS09395 or JH642_RS08775 or JH642_RS09400 or JH642_RS09390.

Genes: JH642_RS13180, JH642_RS17805, JH642_RS05775, JH642_RS06295, JH642_RS06290, JH642_RS09395, JH642_RS08775, JH642_RS09400, JH642_RS09390